Organism: Escherichia coli
Category: Metabolic

## Description
Phospholipids are membrane components in E. coli. The major phospholipids of E. coli are phosphatidylethanolamine, phosphatidylglycerol and cardiolipin. All phospholipids contain sn-glycerol-3-phosphate esterified with fatty acids at the sn-1 and sn-2 positions. The reaction starts from a glycerone phosphate (dihydroxyacetone phosphate) produced in glycolysis. The glycerone phosphate is transformed to a sn-glycerol 3-phosphate (glycerol 3 phosphate) by NADPH driven glycerol-3-phosphate dehydrogenase. Sn-glycerol 3-phosphate is transformed to a 1-acyl-sn-glycerol 3-phosphate(1-oleyl-2-lyso-phosphatidate , 1-palmitoylglycerol 3-phosphate , 1-stearoyl-sn-glycerol 3-phosphate). This can be achieve by a sn-glycerol-3-phosphate 1-0-acyltransferase that interacts either with a long-chain acyl-CoA or with an acyl-[acp]. The 1-acyl-sn-glycerol 3-phosphate is transformed into a 1,2-diacyl-sn-glycerol 3-phosphate through a 1-acylglycerol-3-phosphate O-acyltransferase. This compound is then converted into a CPD-diacylglycerol through a CTP (phosphatidate cytididyltransferase. CPD-diacylglycerol can be transformed either to a L-1-phosphatidylserine or a L-1-phosphatidylglycerol-phosphate through a phosphatidylserine synthase or a phosphatidylglycerophosphate synthase respectively. The L-1-phosphatidylserine transforms into L-1-phosphatidylethanolamine through a phosphatidylserine decarboxylase, o the other hand L-1-phosphatidylglycerol-phosphate gets transformed into a L-1-phosphatidyl-glycerol through a phosphatidylglycerophosphatase. These 2 products combines produce a cardiolipin and a ethanolamine. The L-1 phosphatidyl-glycerol can also interact with cardiolipin synthase resulting in a glycerol and a cardiolipin.

## References
PMID 26443744

Pathway: Phospholipid Biosynthesis CL(10:0/24:1(11Z)/10:0/24:1(9Z)) (PW757420)